One subsystem of AGORA2 Staphylococcus epidermidis VCU105, a genome-scale metabolic model of Staphylococcus epidermidis VCU105, version 2.01: 9 reactions and 14 genes.

1. N-acetylglutamate synthase, EC 2.3.1.1
   Acetyl-CoA + L-glutamate -> N-acetyl-L-glutamate(2-) + CoA + H+  (cytosol)
   Genes: 904328.3.1872_19_1.peg or 904328.3.1872_19_1.peg

2. Acetylornithine deacetylase, reversible, EC 3.5.1.14, 3.5.1.16
   N(2)-acetyl-L-ornithine + H2O <-> Acetate + Ornithine  (cytosol)
   Genes: 904328.3.1273_16.peg or 904328.3.1274_16.peg or 904328.3.1870_8.peg

3. Glycine Amidinotransferase, Cytosolic, EC 2.1.4.1
   L-arginine + Glycine <-> guanidinoacetic acid + Ornithine  (cytosol)
   Genes: SEVCU105_RS05620 or EQW00_RS05455

4. ornithine carbamoyltransferase, EC 2.1.3.3
   Carbamoyl phosphate + Ornithine <-> L-citrulline + H+ + phosphate  (cytosol)
   Genes: 904328.3.1497_21.peg or 904328.3.759_21.peg

5. L Citrulline N5 carbamoyldihydrolase
   L-citrulline + H2O + 2 H+ -> CO2 + Ammonium + Ornithine  (cytosol)
   Genes: WP_001830433.1 or SEVCU105_RS07480 or SEVCU105_RS02695

6. Ornithine Decarboxylase, EC 4.1.1.17
   H+ + Ornithine -> CO2 + Putrescine  (cytosol)
   Genes: WP_002439697.1 or SEVCU105_RS02030

7. Spermidine Synthase, EC 2.5.1.16
   S-Adenosylmethioninamine + Putrescine -> 5-Methylthioadenosine + H+ + Spermidine  (cytosol)

8. N-acetyl-g-glutamyl-phosphate reductase, EC 1.2.1.38
   2-acetamido-5-oxopentanoate + NADP+ + phosphate <-> N-acetyl-L-gamma-glutamyl phosphate(3-) + H+ + NADPH  (cytosol)
   Genes: 904328.3.1871.peg

9. L-Glutamate 5-Semialdehyde Dehydratase (Spontaneous)
   L-Glutamate 5-semialdehyde -> 1-Pyrroline-5-carboxylate + H2O + H+  (cytosol)

Subsystem: Urea cycle